phospholipid biosynthesis (CL(18:1(9Z)/18:1(9Z)/19:0cycv8c/15:0cyclo)) (PW001185)

Organism: Escherichia coli K-12 MG1655
Source: ECMDB

Reactions of these enzymes among the pathway's metabolites
1. Dihydroxyacetone phosphate + Hydrogen Ion + NADPH => NADP + Glycerol 3-phosphate; enzyme: Glycerol-3-phosphate dehydrogenase [NAD(P)+] (gpsA)
2. DG(19:1(9Z)/18:1(9Z)/0:0) + Hydrogen Ion + Cytidine triphosphate => Pyrophosphate + CDP-DG(19:1(9Z)/18:1(9Z)); enzyme: Phosphatidate cytidylyltransferase (cdsA)
3. CDP-DG(19:1(9Z)/18:1(9Z)) + Glycerol 3-phosphate => Hydrogen Ion + Cytidine monophosphate + PGP(18:1(9Z)/18:1(9Z)); enzyme: CDP-diacylglycerol--glycerol-3-phosphate 3-phosphatidyltransferase (pgsA)
4. PGP(18:1(9Z)/18:1(9Z)) + Water => Phosphate + PG(18:1(9Z)/18:1(9Z)); enzyme: Phosphatidylglycerophosphatase A (pgpA), Phosphatidylglycerophosphatase B (pgpB)

Proteins
1-acyl-sn-glycerol-3-phosphate acyltransferase (plsC, b3018, P26647); Acyl carrier protein (acpP, b1094, P0A6A8); CDP-diacylglycerol--glycerol-3-phosphate 3-phosphatidyltransferase (pgsA, b1912, P0ABF8); CDP-diacylglycerol--serine O-phosphatidyltransferase (pssA, b2585, P23830); Cardiolipin synthase C (clsC, b1046, P75919); Glycerol-3-phosphate acyltransferase (plsB, b4041, P0A7A7); Glycerol-3-phosphate dehydrogenase [NAD(P)+] (gpsA, b3608, P0A6S7); Phosphatidate cytidylyltransferase (cdsA, b0175, P0ABG1); Phosphatidylglycerophosphatase A (pgpA, b0418, P18200); Phosphatidylglycerophosphatase B (pgpB, b1278, P0A924); Phosphatidylserine decarboxylase proenzyme (psd, b4160, P0A8K1)

Metabolites
CDP-DG(19:1(9Z)/18:1(9Z)); CL(18:1(9Z)/18:1(9Z)/19:0cycv8c/15:0cyclo); Carbon dioxide; Coenzyme A; Cytidine monophosphate; Cytidine triphosphate; DG(19:1(9Z)/18:1(9Z)/0:0); Dihydroxyacetone phosphate; Ethanolamine; Glycerol 3-phosphate; Hydrogen ion; L-Serine; LPA(18:1(9Z)/0:0); NADP; NADPH; Octadecenoyl-CoA (N-C18:1CoA); PE(19:iso/15:0cyclo); PG(18:1(9Z)/18:1(9Z)); PGP(18:1(9Z)/18:1(9Z)); PS(19:iso/15:0cyclo); PS(19:iso/18:1(9Z)); Phosphate; Pyrophosphate; Stearoyl-CoA; Water